Cardiolipin Biosynthesis CL(10:0/15:0/i-18:0/25:0) (SMP0178078)

Organism: Homo sapiens
Category: Metabolic

Description:
Cardiolipin (CL) is an important component of the inner mitochondrial membrane where it constitutes about 20% of the total lipid composition. It is essential for the optimal function of numerous enzymes that are involved in mitochondrial energy metabolism (Wikipedia). Cardiolipin biosynthesis occurs mainly in the mitochondria, but there also exists an alternative synthesis route for CDP-diacylglycerol that takes place in the endoplasmic reticulum. This second route may supplement this pathway. All membrane-localized enzymes are coloured dark green in the image. First, dihydroxyacetone phosphate (or glycerone phosphate) from glycolysis is used by the cytosolic enzyme glycerol-3-phosphate dehydrogenase [NAD(+)] to synthesize sn-glycerol 3-phosphate. Second, the mitochondrial outer membrane enzyme glycerol-3-phosphate acyltransferase esterifies an acyl-group to the sn-1 position of sn-glycerol 3-phosphate to form 1-acyl-sn-glycerol 3-phosphate (lysophosphatidic acid or LPA). Third, the enzyme 1-acyl-sn-glycerol-3-phosphate acyltransferase converts LPA into phosphatidic acid (PA or 1,2-diacyl-sn-glycerol 3-phosphate) by esterifying an acyl-group to the sn-2 position of the glycerol backbone. PA is then transferred to the inner mitochondrial membrane to continue cardiolipin synthesis. Fourth, magnesium-dependent phosphatidate cytidylyltransferase catalyzes the conversion of PA into CDP-diacylglycerol. Fifth, CDP-diacylglycerol--glycerol-3-phosphate 3-phosphatidyltransferase synthesizes phosphatidylglycerophosphate (PGP). Sixth, phosphatidylglycerophosphatase and protein-tyrosine phosphatase dephosphorylates PGP to form phosphatidylglycerol (PG). Last, cardiolipin synthase catalyzes the synthesis of cardiolipin by transferring a phosphatidyl group from a second CDP-diacylglycerol to PG. It requires a divalent metal cation cofactor.

References:
PMID 16678169, PMID 21173190, PMID 22409430, PMID 16460752, PMID 24549054, PMID 7772607, PMID 14702039, PMID 17974005